Glycolysis/gluconeogenesis in Salmonella enterica subsp enterica serovar Enteritidis str 639672 50
Subsystem of AGORA2 Salmonella enterica subsp enterica serovar Enteritidis str 639672 50, a genome-scale metabolic model of Salmonella enterica subsp enterica serovar Enteritidis str 639672 50, version 2.01. It holds 35 reactions and 36 genes.

reaction | equation | compartment | EC | gene rule | PMID
6-phospho-beta-glucosidase | H2O + Salicin 6-phosphate => 2-(Hydroxymethyl)phenol + D-Glucose 6-phosphate | cytosol | 3.2.1.86 | SEEE7250_RS35630 | -
alpha-D-Glucose 6-phosphate ketol-isomerase | D-Glucose 6-phosphate <=> beta-D-glucose 6-phosphate | cytosol | 5.3.1.9 | SEEE7250_RS30885 | -
beta-D-Glucose 6-phosphate ketol-isomerase | beta-D-glucose 6-phosphate <=> D-Fructose 6-phosphate | cytosol | 5.3.1.9 | SEEE7250_RS30885 | -
Phosphofructokinase | ATP + D-Fructose 6-phosphate => ADP + D-Fructose 1,6-bisphosphate + H+ | cytosol | 2.7.1.11 | 910419.3.3461_22.peg or 910419.3.3667_23.peg | -
Fructose-Bisphosphate Aldolase | D-Fructose 1,6-bisphosphate <=> Dihydroxyacetone phosphate + Glyceraldehyde 3-phosphate | cytosol | 4.1.2.13 | 910419.3.2515_5.peg or 910419.3.3131_4.peg | -
Triose-Phosphate Isomerase | Dihydroxyacetone phosphate <=> Glyceraldehyde 3-phosphate | cytosol | 5.3.1.1 | 910419.3.3482_45.peg | -
Glyceraldehyde-3-Phosphate Dehydrogenase | Glyceraldehyde 3-phosphate + NAD+ + phosphate <=> 3-Phospho-D-glyceroyl phosphate + H+ + NADH | cytosol | 1.2.1.12, 1.2.1.59 | - | -
Acylphosphatase | 3-Phospho-D-glyceroyl phosphate + H2O => 3-Phospho-D-glycerate + H+ + phosphate | cytosol | 3.6.1.7 | SEEE7250_RS44440 | -
Phosphoglycerate Kinase | 3-Phospho-D-glycerate + ATP <=> 3-Phospho-D-glyceroyl phosphate + ADP | cytosol | 2.7.2.3 | 910419.3.2516_30.peg | -
D-Glyceraldehyde-3-phosphate:NADP+ oxidoreductase(phosphorylating) | Glyceraldehyde 3-phosphate + NADP+ + phosphate <=> 3-Phospho-D-glyceroyl phosphate + H+ + NADPH | cytosol | 1.2.1.13, 1.2.1.59 | 910419.3.253_12.peg or 910419.3.559_12.peg | -
Phosphoglycerate Mutase | D-Glycerate 2-phosphate <=> 3-Phospho-D-glycerate | cytosol | 5.4.2.1, 5.4.2.11, 5.4.2.12 | 910419.3.111_33.peg or 910419.3.1916_33.peg or 910419.3.920_34.peg | -
Fructose-Bisphosphatase | D-Fructose 1,6-bisphosphate + H2O => D-Fructose 6-phosphate + phosphate | cytosol | 3.1.3.11 | 910419.3.1272_8.peg or 910419.3.3486_10.peg | -
Glucose-6-Phosphate Isomerase | D-Glucose 6-phosphate <=> D-Fructose 6-phosphate | cytosol | 5.3.1.9 | 910419.3.1469_27.peg | -
Phosphoglucomutase | D-Glucose 1-phosphate <=> D-Glucose 6-phosphate | cytosol | 5.4.2.2, 5.4.2.5, 5.4.2.8 | SEEE7250_RS39630 | -
Salicin 6 phosphate glucohydrolase | H2O + Salicin 6-phosphate => 2-(Hydroxymethyl)phenol + beta-D-glucose 6-phosphate | cytosol | 3.2.1.86 | SEEE7250_RS35630 | -
Arbutin 6-phosphate glucohydrolase | Arbutin 6-phosphate + H2O => D-Glucose 6-phosphate + Hydroquinone | cytosol | 3.2.1.86 | SEEE7250_RS35630 | -
Arbutin 6-phosphate glucohydrolase | Arbutin 6-phosphate + H2O => beta-D-glucose 6-phosphate + Hydroquinone | cytosol | 3.2.1.86 | SEEE7250_RS35630 | -
alcohol dehydrogenase (ethanol) | Ethanol + NAD+ <=> Acetaldehyde + H+ + NADH | cytosol | 1.1.1.1, 1.1.1.71 | SEEE7250_RS29710 or SEEE7250_RS26495 or SEEE7250_RS25505 | -
Aldehyde Dehydrogenase (Acetaldehyde, NAD) | Acetaldehyde + H2O + NAD+ => Acetate + 2 H+ + NADH | cytosol | 1.2.1.3, 1.2.1.5 | SEEE7250_RS36015 | -
Acetyl Coenzyme A Synthetase | Acetate + ATP + CoA => Acetyl-CoA + AMP + Diphosphate | cytosol | 6.2.1.1 | SEEE7250_RS30630 | -
pyruvate dehydrogenase (dihydrolipoamide) reversible | S-Acetyldihydrolipoamide + CoA <=> Acetyl-CoA + dihydrolipoamide | cytosol | 2.3.1.12 | SEEE7250_RS27315 | -
pyruvate dehydrogenase (dihydrolipoamide dehydrogenase) | dihydrolipoamide + NAD+ => H+ + lipoamide + NADH | cytosol | 1.8.1.4 | SEEE7250_RS31515 | -
Thiamin diphosphate carboxylase | Acetaldehyde + Thiamine diphosphate <=> Hydroxy ethyl Thiamin diphosphate | cytosol | - | SEEE7250_RS29120 | -
aldehyde dehydrogenase D glyceraldehyde NAD | D-Glyceraldehyde + H2O + NAD+ => D-glycerate + 2 H+ + NADH | cytosol | - | SEEE7250_RS36015 | -
6-phospho-beta-glucosidase | 6-Phospho-beta-D-glucosyl-(1,4)-D-glucose + H2O => D-Glucose 6-phosphate + D-glucose | cytosol | 3.2.1.86 | SEEE7250_RS35630 | -
aldose 1-epimerase (glucose), reversible | beta D-glucose <=> D-glucose | cytosol | 5.1.3.3 | SEEE7250_RS32960 | -
Hexokinase (D-Glucose:ATP) | ATP + D-glucose => ADP + D-Glucose 6-phosphate + H+ | cytosol | 2.7.1.1, 2.7.1.2 | SEEE7250_RS29110 | -
Enolase | D-Glycerate 2-phosphate <=> H2O + Phosphoenolpyruvate | cytosol | 4.2.1.11 | 910419.3.2385_3.peg | -
Pyruvate Kinase | ADP + H+ + Phosphoenolpyruvate => ATP + Pyruvate | cytosol | 2.7.1.40 | 910419.3.3614_36.peg or 910419.3.4556_36.peg | -
L-Lactate Dehydrogenase | L-lactate + NAD+ <=> H+ + NADH + Pyruvate | cytosol | 1.1.1.27 | SEEE7250_RS28345 | -
phosphoenolpyruvate synthase | ATP + H2O + Pyruvate => AMP + 2 H+ + Phosphoenolpyruvate + phosphate | cytosol | 2.7.9.2 | SEEE7250_RS41105 | -
fructose-1-phosphate kinase | ATP + D-Fructose 1-phosphate => ADP + D-Fructose 1,6-bisphosphate + H+ | cytosol | 2.7.1.56 | unknown gene and SEEE7250_RS38340 | -
glucose-1-phosphate adenylyltransferase | ATP + D-Glucose 1-phosphate + H+ => ADP alpha-D-glucoside(2-) + Diphosphate | cytosol | 2.7.7.27 | SEEE7250_RS34320 and unknown gene | -
ATPD-glucose 6-phosphotransferase | ATP + beta D-glucose => ADP + beta-D-glucose 6-phosphate + H+ | cytosol | 2.7.1.1 | SEEE7250_RS29110 | -
Phosphofructokinase | ATP + D-Tagatose 6-phosphate => ADP + H+ + D-Tagatose 1,6-biphosphate | cytosol | 2.7.1.11 | (unknown gene and SEEE7250_RS38340) or SEEE7250_RS40240 | -

Genes: SEEE7250_RS35630, SEEE7250_RS30630, SEEE7250_RS44440, SEEE7250_RS29710, SEEE7250_RS26495, SEEE7250_RS25505, SEEE7250_RS36015, 910419.3.2385_3.peg, 910419.3.2515_5.peg, 910419.3.3131_4.peg, 910419.3.1272_8.peg, 910419.3.3486_10.peg, SEEE7250_RS38340, SEEE7250_RS30885, SEEE7250_RS32960, 910419.3.253_12.peg, 910419.3.559_12.peg, SEEE7250_RS34320, SEEE7250_RS29110, SEEE7250_RS28345, SEEE7250_RS27315, SEEE7250_RS31515, 910419.3.3461_22.peg, 910419.3.3667_23.peg, SEEE7250_RS40240, 910419.3.1469_27.peg, 910419.3.2516_30.peg, 910419.3.111_33.peg, 910419.3.1916_33.peg, 910419.3.920_34.peg, SEEE7250_RS39630, SEEE7250_RS41105, 910419.3.3614_36.peg, 910419.3.4556_36.peg, SEEE7250_RS29120, 910419.3.3482_45.peg